One subsystem of 765963.4 (emmamglass/PATHGENN), a genome-scale metabolic model of Helicobacter pylori PeCan4: 4 reactions and 4 genes.
The model file names no subsystems; reactions are grouped by the subsystem or pathway that their identifiers have in BiGG, VMH, KEGG or MetaCyc, so a group may be only a fragment of its pathway.
Gene identifiers with a prefix, such as hpc:HPPC_05550, appear to be sequence matches in KEGG and can belong to other species.

reaction | equation | compartment | EC | gene rule | PMID
10-Formyltetrahydrofolate:L-methionyl-tRNA N-formyltransferase | 10-Formyltetrahydrofolate + L-Methionyl-tRNA <=> N-Formylmethionyl-tRNA + H+ + Tetrahydrofolate | cytosol | 2.1.2.9 | hpc:HPPC_05550 or exm:U719_10860 | -
5-Formyltetrahydrofolate Cyclo-Ligase | 5-Formyltetrahydrofolate + ATP => 5-10-Methenyltetrahydrofolate + ADP + Phosphate | cytosol | 6.3.3.2 | hpc:HPPC_03855 | -
Methenyltetrahydrofolate Cyclohydrolase | H+ + 10-Formyltetrahydrofolate <=> H2O + 5-10-Methenyltetrahydrofolate | cytosol | 3.5.4.9 | hpc:HPPC_02860 | -
Methylenetetrahydrofolate Dehydrogenase (Nadp+) | NADPH + 5-10-Methenyltetrahydrofolate <=> NADP + 5-10-Methylenetetrahydrofolate | cytosol | 1.5.1.5 | hpc:HPPC_02860 | -

Genes: hpc:HPPC_05550, exm:U719_10860, hpc:HPPC_03855, hpc:HPPC_02860

Subsystem: One carbon pool by folate